Terpenoid backbone biosynthesis - Klebsiella pneumoniae PMK1
KEGG pathway kpx00900
Organism: Klebsiella pneumoniae PMK1 (Prokaryotes > Bacteria > Enterobacteria > Klebsiella)
The steps and any description are KEGG's general ones. This genome's genes are matched to them by orthology.
Class: Metabolism > Metabolism of terpenoids and polyketides

[C5 isoprenoid biosynthesis, non-mevalonate pathway (module M00096, complete in this genome)]
(1) D-Glyceraldehyde 3-phosphate + Pyruvate <=> 1-Deoxy-D-xylulose 5-phosphate. Pyruvate + D-Glyceraldehyde 3-phosphate <=> 1-Deoxy-D-xylulose 5-phosphate + CO2 (R05636, EC 2.2.1.7). Catalysed by 1-deoxy-D-xylulose-5-phosphate synthase: dxs_1 (PMK1_02701).
(2) 1-Deoxy-D-xylulose 5-phosphate => 2-C-Methyl-D-erythritol 4-phosphate. 2-C-Methyl-D-erythritol 4-phosphate + NADP+ <=> 1-Deoxy-D-xylulose 5-phosphate + NADPH + H+ (R05688, EC 1.1.1.267). Catalysed by 1-deoxy-D-xylulose-5-phosphate reductoisomerase: dxr (PMK1_02494).
(3) 2-C-Methyl-D-erythritol 4-phosphate => 4-(Cytidine 5'-diphospho)-2-C-methyl-D-erythritol. 2-C-Methyl-D-erythritol 4-phosphate + CTP <=> 4-(Cytidine 5'-diphospho)-2-C-methyl-D-erythritol + Diphosphate (R05633, EC 2.7.7.60). Catalysed by 2-C-methyl-D-erythritol 4-phosphate cytidylyltransferase: ispD (PMK1_00590).
(4) 4-(Cytidine 5'-diphospho)-2-C-methyl-D-erythritol => 2-Phospho-4-(cytidine 5'-diphospho)-2-C-methyl-D-erythritol. 4-(Cytidine 5'-diphospho)-2-C-methyl-D-erythritol + ATP <=> 2-Phospho-4-(cytidine 5'-diphospho)-2-C-methyl-D-erythritol + ADP (R05634, EC 2.7.1.148). Catalysed by 4-diphosphocytidyl-2-C-methyl-D-erythritol kinase: ispE (PMK1_04604).
(5) 2-Phospho-4-(cytidine 5'-diphospho)-2-C-methyl-D-erythritol => 2-C-Methyl-D-erythritol 2,4-cyclodiphosphate. 2-Phospho-4-(cytidine 5'-diphospho)-2-C-methyl-D-erythritol <=> 2-C-Methyl-D-erythritol 2,4-cyclodiphosphate + CMP (R05637, EC 4.6.1.12). Catalysed by 2-C-methyl-D-erythritol 2,4-cyclodiphosphate synthase: ispF (PMK1_00589).
(6) 2-C-Methyl-D-erythritol 2,4-cyclodiphosphate => 1-Hydroxy-2-methyl-2-butenyl 4-diphosphate. 2-C-Methyl-D-erythritol 2,4-cyclodiphosphate + 2 Reduced ferredoxin <=> 1-Hydroxy-2-methyl-2-butenyl 4-diphosphate + H2O + 2 Oxidized ferredoxin (R08689, EC 1.17.7.1). Catalysed by (E)-4-hydroxy-3-methylbut-2-enyl-diphosphate synthase: ispG (PMK1_00343). Alternatively: 1-Hydroxy-2-methyl-2-butenyl 4-diphosphate + H2O + Oxidized flavodoxin <=> 2-C-Methyl-D-erythritol 2,4-cyclodiphosphate + Reduced flavodoxin (R10859, EC 1.17.7.3). Catalysed by (E)-4-hydroxy-3-methylbut-2-enyl-diphosphate synthase: ispG.
(7) 1-Hydroxy-2-methyl-2-butenyl 4-diphosphate => Isopentenyl diphosphate. 1-Hydroxy-2-methyl-2-butenyl 4-diphosphate + 2 Reduced ferredoxin + 2 H+ <=> Isopentenyl diphosphate + 2 Oxidized ferredoxin + H2O (R05884, EC 1.17.7.4). Catalysed by 4-hydroxy-3-methylbut-2-en-1-yl diphosphate reductase: ispH (PMK1_02342).
(8) Isopentenyl diphosphate <=> Dimethylallyl diphosphate (R01123, EC 5.3.3.2). Catalysed by isopentenyl-diphosphate Delta-isomerase: idi (PMK1_00805).

[C10-C20 isoprenoid biosynthesis, bacteria (module M00364, complete in this genome)]
(1) Dimethylallyl diphosphate + Isopentenyl diphosphate => Geranyl diphosphate. Dimethylallyl diphosphate + Isopentenyl diphosphate <=> Diphosphate + Geranyl diphosphate (R01658, EC 2.5.1.1). Catalysed by farnesyl diphosphate synthase: ispA (PMK1_02702).
(2) Geranyl diphosphate + Isopentenyl diphosphate => trans,trans-Farnesyl diphosphate. Geranyl diphosphate + Isopentenyl diphosphate <=> Diphosphate + trans,trans-Farnesyl diphosphate (R02003, EC 2.5.1.10). Catalysed by farnesyl diphosphate synthase: ispA.
(3) trans,trans-Farnesyl diphosphate + Isopentenyl diphosphate => Geranylgeranyl diphosphate. Reaction R02061. No gene is listed for this step.

[Further reactions]
  Acetyl-CoA <=> Acetoacetyl-CoA. 2 Acetyl-CoA <=> CoA + Acetoacetyl-CoA (R00238, EC 2.3.1.9). Catalysed by acetyl-CoA C-acetyltransferase: thlA_1 (PMK1_00750), thlA_2 (PMK1_04026), thlA_3 (PMK1_04416).
  trans-Anhydromevalonate 5-phosphate => Isopentenyl phosphate. trans-Anhydromevalonate 5-phosphate <=> Isopentenyl phosphate + CO2 (R12895, EC 4.1.1.126). Catalysed by flavin prenyltransferase: pad1_1 (PMK1_00198), pad1_2 (PMK1_00579), bsdB (PMK1_00803).
  1-Hydroxy-2-methyl-2-butenyl 4-diphosphate => Dimethylallyl diphosphate. Dimethylallyl diphosphate + 2 Oxidized ferredoxin + H2O <=> 1-Hydroxy-2-methyl-2-butenyl 4-diphosphate + 2 Reduced ferredoxin + 2 H+ (R08210, EC 1.17.7.4). Catalysed by 4-hydroxy-3-methylbut-2-en-1-yl diphosphate reductase: ispH.
  trans,trans-Farnesyl diphosphate => di-trans,poly-cis-Undecaprenyl diphosphate. trans,trans-Farnesyl diphosphate + 8 Isopentenyl diphosphate <=> di-trans,poly-cis-Undecaprenyl diphosphate + 8 Diphosphate (R06447, EC 2.5.1.31). Catalysed by undecaprenyl diphosphate synthase: ispU (PMK1_02495).
  trans,trans-Farnesyl diphosphate => all-trans-Octaprenyl diphosphate. trans,trans-Farnesyl diphosphate + 5 Isopentenyl diphosphate <=> all-trans-Octaprenyl diphosphate + 5 Diphosphate (R09248, EC 2.5.1.90). Catalysed by octaprenyl-diphosphate synthase: ispB (PMK1_01105).

[Modules complete in this genome]
  C10-C20 isoprenoid biosynthesis, bacteria (M00364)
  C5 isoprenoid biosynthesis, non-mevalonate pathway (M00096)
